Porphyrin metabolism - Campylobacter jejuni subsp. jejuni 00-1597
KEGG pathway cjl00860
Organism: Campylobacter jejuni subsp. jejuni 00-1597 (Prokaryotes > Bacteria > Campylobacterota > Campylobacter)
Derived from the reference map by orthology, which does not show that the pathway is active here.
Class: Metabolism > Metabolism of cofactors and vitamins

Heme biosynthesis, plants and bacteria, glutamate => heme (module M00121, complete in this genome)
1) L-Glutamate => L-Glutamyl-tRNA(Glu). tRNA(Glu) + L-Glutamate + ATP <=> L-Glutamyl-tRNA(Glu) + Diphosphate + AMP (R05578, EC 6.1.1.17). Catalysed by glutamyl-tRNA synthetase: PJ17_06830, PJ17_04090.
2) L-Glutamyl-tRNA(Glu) => (S)-4-Amino-5-oxopentanoate. L-Glutamyl-tRNA(Glu) + NADPH + H+ <=> (S)-4-Amino-5-oxopentanoate + tRNA(Glu) + NADP+ (R04109, EC 1.2.1.70). Catalysed by glutamyl-tRNA reductase: PJ17_02625.
3) (S)-4-Amino-5-oxopentanoate => 5-Aminolevulinate. 5-Aminolevulinate <=> (S)-4-Amino-5-oxopentanoate (R02272, EC 5.4.3.8). Catalysed by glutamate-1-semialdehyde 2,1-aminomutase: PJ17_04130.
4) 5-Aminolevulinate => Porphobilinogen. 2 5-Aminolevulinate <=> Porphobilinogen + 2 H2O (R00036, EC 4.2.1.24). Catalysed by porphobilinogen synthase: PJ17_04855.
5) Porphobilinogen => Hydroxymethylbilane. 4 Porphobilinogen + H2O <=> Hydroxymethylbilane + 4 Ammonia (R00084, EC 2.5.1.61). Catalysed by hydroxymethylbilane synthase: hemC (PJ17_02640).
6) Hydroxymethylbilane => Uroporphyrinogen III. Hydroxymethylbilane <=> Uroporphyrinogen III + H2O (R03165, EC 4.2.1.75). Catalysed by uroporphyrinogen-III synthase: PJ17_05545.
7) Uroporphyrinogen III => Coproporphyrinogen III. Uroporphyrinogen III <=> Coproporphyrinogen III + 4 CO2 (R03197, EC 4.1.1.37). Catalysed by uroporphyrinogen decarboxylase: PJ17_06350.
8) Coproporphyrinogen III => Protoporphyrinogen IX. Coproporphyrinogen III + 2 S-Adenosyl-L-methionine <=> Protoporphyrinogen IX + 2 CO2 + 2 L-Methionine + 2 5'-Deoxyadenosine (R06895, EC 1.3.98.3). Catalysed by oxygen-independent coproporphyrinogen III oxidase: PJ17_04840.
9) Protoporphyrinogen IX => Protoporphyrin. Protoporphyrinogen IX + 3 Acceptor <=> Protoporphyrin + 3 Reduced acceptor (R12605, EC 1.3.99.-). Catalysed by protoporphyrinogen IX oxidase: PJ17_01755.
10) Protoporphyrin => Heme. Protoporphyrin + Fe2+ <=> Heme + 2 H+ (R00310, EC 4.98.1.1). Catalysed by protoporphyrin/coproporphyrin ferrochelatase: PJ17_02445.

Further reactions
- Coproporphyrin III => Fe-coproporphyrin III. Fe-coproporphyrin III + 2 H+ <=> Coproporphyrin III + Fe2+ (R11329, EC 4.99.1.9). Catalysed by protoporphyrin/coproporphyrin ferrochelatase: PJ17_02445.
- Uroporphyrinogen I => Coproporphyrinogen I. Uroporphyrinogen I <=> Coproporphyrinogen I + 4 CO2 (R04972, EC 4.1.1.37). Catalysed by uroporphyrinogen decarboxylase: PJ17_06350.
- Heme => Biliverdin-IX-delta + Fe2+. Heme + 3 Reduced acceptor + 3 Oxygen <=> Biliverdin-IX-delta + CO + Fe2+ + 3 Acceptor + 3 H2O (R11816, EC 1.14.99.58). Catalysed by heme oxygenase (biliverdin-IX-beta and delta-forming): PJ17_08395.
- Heme => Biliverdin-IX-beta + Fe2+. Heme + 3 Reduced acceptor + 3 Oxygen <=> Biliverdin-IX-beta + CO + Fe2+ + 3 Acceptor + 3 H2O (R11817, EC 1.14.99.58). Catalysed by heme oxygenase (biliverdin-IX-beta and delta-forming): PJ17_08395.

Modules complete in this genome
- Heme biosynthesis, plants and bacteria, glutamate => heme (M00121)
